Cardiolipin Biosynthesis CL(20:3(11Z,14Z,17Z)/18:0/20:5(5Z,8Z,11Z,14Z,17Z)/16:0) (SMP0318748)

Organism: Mus musculus
Category: Metabolite Pathway / Metabolic

Summary
Cardiolipin (CL) is an important component of the inner mitochondrial membrane where it constitutes about 20% of the total lipid composition. It is essential for the optimal function of numerous enzymes that are involved in mitochondrial energy metabolism (Wikipedia). Cardiolipin biosynthesis occurs mainly in the mitochondria, but there also exists an alternative synthesis route for CDP-diacylglycerol that takes place in the endoplasmic reticulum. This second route may supplement this pathway. All membrane-localized enzymes are coloured dark green in the image. First, dihydroxyacetone phosphate (or glycerone phosphate) from glycolysis is used by the cytosolic enzyme glycerol-3-phosphate dehydrogenase [NAD(+)] to synthesize sn-glycerol 3-phosphate. Second, the mitochondrial outer membrane enzyme glycerol-3-phosphate acyltransferase esterifies an acyl-group to the sn-1 position of sn-glycerol 3-phosphate to form 1-acyl-sn-glycerol 3-phosphate (lysophosphatidic acid or LPA). Third, the enzyme 1-acyl-sn-glycerol-3-phosphate acyltransferase converts LPA into phosphatidic acid (PA or 1,2-diacyl-sn-glycerol 3-phosphate) by esterifying an acyl-group to the sn-2 position of the glycerol backbone. PA is then transferred to the inner mitochondrial membrane to continue cardiolipin synthesis. Fourth, magnesium-dependent phosphatidate cytidylyltransferase catalyzes the conversion of PA into CDP-diacylglycerol. Fifth, CDP-diacylglycerol--glycerol-3-phosphate 3-phosphatidyltransferase synthesizes phosphatidylglycerophosphate (PGP). Sixth, phosphatidylglycerophosphatase and protein-tyrosine phosphatase dephosphorylates PGP to form phosphatidylglycerol (PG). Last, cardiolipin synthase catalyzes the synthesis of cardiolipin by transferring a phosphatidyl group from a second CDP-diacylglycerol to PG. It requires a divalent metal cation cofactor.

Reactions among these elements
1. Dihydroxyacetone phosphate + NADH => Glycerol 3-phosphate + NAD; catalyst: Glycerol-3-phosphate dehydrogenase [NAD(+)], cytoplasmic (Gpd1)

Proteins
Glycerol-3-phosphate dehydrogenase [NAD(+)], cytoplasmic (Gpd1, P13707); Glycerol-3-phosphate dehydrogenase [NAD(+)], cytoplasmic (Gpd1, Q5DTS5); 1-Acyl-sn-glycerol-3-phosphate acyltransferase epsilon (Agpat5, Q9D1E8); 1-acyl-sn-glycerol-3-phosphate acyltransferase epsilon (Agpat5, Q8CGN6); Phosphatidate cytidylyltransferase 2 (Cds2, Q99L43); Phosphatidate cytidylyltransferase 2 (Cds2, Q6NSU1); CDP-diacylglycerol--glycerol-3-phosphate 3-phosphatidyltransferase, mitochondrial (Pgs1, Q8BHF7); CDP-diacylglycerol--glycerol-3-phosphate 3-phosphatidyltransferase, mitochondrial (Pgs1, Q8R4R7); Phosphatidylglycerophosphatase and protein-tyrosine phosphatase 1 (Ptpmt1, Q66GT5); Phosphatidylglycerophosphatase and protein-tyrosine phosphatase 1 (Ptpmt1, Q9D622); Glycerol-3-phosphate acyltransferase; Cardiolipin synthase

Genes in the diagram
Gpam, Crls1

Metabolites
Coenzyme A; Cytidine monophosphate; Cytidine triphosphate; Dihydroxyacetone phosphate; Eicosatrienoyl-CoA; Glycerol 3-phosphate; Hydrogen Ion; NAD; NADH; PG(16:0/16:0); Phosphate; Pyrophosphate; Stearoyl-CoA; Water

References
PMID 3027100, PMID 3755721, PMID 3015943, PMID 1721057, PMID 16682971, PMID 16141072